One subsystem of AGORA2 Lachnospiraceae bacterium 6 1 63FAA, a genome-scale metabolic model of Lachnospiraceae bacterium 6 1 63FAA, version 2.01: 4 reactions and 3 genes.
Reactions are grouped by the subsystem they have in other AGORA2 strains.

1. Erythrose 4-phosphate dehydrogenase, EC 1.2.1.72
   D-Erythrose 4-phosphate + H2O + NAD+ ⇌ 4-Phospho-D-erythronate + 2 H+ + NADH  (cytoplasm)
   Genes: HMPREF0992_RS01670

2. Pyridoxine biosynthesis glutamine amidotransferase, EC 2.4.2.-
   Glyceraldehyde 3-phosphate + L-glutamine + D-ribulose 5-phosphate(2-) → L-glutamate + 3 H2O + H+ + phosphate + Pyridoxal 5-phosphate  (cytoplasm)

3. O-Phospho-4-hydroxy-L-threonine:2-oxoglutarate aminotransferase, EC 2.6.1.52
   L-glutamate + 2-Oxo-3-hydroxy-4-phosphobutanoate ⇌ 2-Oxoglutarate + O-Phospho-4-hydroxy-L-threonine  (cytoplasm)
   Genes: HMPREF0992_RS01510

4. 4-Hydroxy-L-threonine synthase, EC 4.2.3.1
   H2O + O-Phospho-4-hydroxy-L-threonine → 4-Hydroxy-L-threonine + phosphate  (cytoplasm)
   Genes: HMPREF0992_RS09770

Genes: HMPREF0992_RS09770, HMPREF0992_RS01670, HMPREF0992_RS01510

Subsystem: Vitamin B6 metabolism